One subsystem of MAGs_co_1366 (ParkinsonLab/ChickenGIT_modeling), a genome-scale metabolic model of an organism or community that the file does not name: 6 reactions and 1 gene.

reaction | equation | compartment | EC | gene rule | PMID
Dodecanoyl-[acyl-carrier-protein] hydrolase | H2O + Dodecanoyl-ACP => H+ + ACP + ddca | cytosol | 3.1.2.21 | MAGs_co_1366_fna10_19012_21099 | -
fatty-acyl-ACP hydrolase | H2O + Decanoyl-ACP => H+ + ACP + Decanoate | cytosol | 3.1.2.14 | - | -
fatty-acyl-ACP hydrolase | H2O + Myristoyl-ACP => H+ + ACP + Myristic acid | cytosol | 3.1.2.14 | - | -
fatty-acyl-ACP hydrolase | H2O + Octanoyl-ACP => H+ + ACP + octanoate | cytosol | 3.1.2.14 | - | -
fatty-acyl-ACP hydrolase | H2O + Octadecanoyl-ACP => H+ + ACP + ocdca | cytosol | 3.1.2.14 | - | -
RXN-9548 | H2O + Stearoyl-[acyl-carrier protein] => H+ + ACP + ocdca | cytosol | 3.1.2.14 | - | -

Subsystem: acyl-[acyl-carrier protein] thioesterase pathway